AGORA2 Staphylococcus aureus subsp aureus IS 111: genome-scale metabolic model of Staphylococcus aureus subsp aureus IS 111 (version 2.01)
AGORA2 reconstructs the metabolism of human-associated microbes: drafts from KBase/ModelSEED refined with the DEMETER pipeline (Heinken et al. 2023, PMID 36658342).

The model has 1404 reactions, 1179 metabolites and 836 genes. Metabolites by compartment: cytosol 1007, extracellular space 172.

Subsystems (reactions, genes):
- Transport, extracellular: 193, 149
- Exchange/demand reaction: 189, 106
- Glycerophospholipid metabolism: 147, 21
- Fatty acid synthesis: 124, 11
- Cell wall biosynthesis: 74, 32
- Nucleotide interconversion: 67, 30
- Valine, leucine, and isoleucine metabolism: 33, 26
- Glycolysis/gluconeogenesis: 33, 33
- Arginine and proline metabolism: 26, 28
- Ubiquinone and other terpenoid-quinone biosynthesis: 24, 11
- Folate metabolism: 24, 18
- Pyrimidine synthesis: 23, 14
- Pyruvate metabolism: 22, 27
- Glycine, serine, alanine, and threonine metabolism: 22, 24
- Citric acid cycle: 21, 21
- Pentose phosphate pathway: 20, 19
- Methionine and cysteine metabolism: 19, 21
- Peptide metabolism: 18, 3
- Histidine metabolism: 16, 16
- Reactions with no subsystem: 15, 21
- Vitamin B2 metabolism: 14, 13
- Aminosugar metabolism: 13, 16
- CoA synthesis: 11, 11
- Purine synthesis: 11, 11
- Phenylalanine metabolism: 11, 12
- Pyrimidine catabolism: 11, 5
- Purine catabolism: 10, 9
- Vitamin B12 metabolism: 10, 3
- Heme synthesis: 10, 10
- NAD metabolism: 10, 8
- Galactose metabolism: 9, 6
- Tryptophan metabolism: 9, 14
- Fatty acid oxidation: 9, 8
- Glutamate metabolism: 9, 10
- Thiamine metabolism: 9, 9
- Lysine metabolism: 8, 11
- Alanine and aspartate metabolism: 8, 9
- Drug metabolism: 7, 4
- Glutathione metabolism: 6, 4
- Urea cycle: 6, 8
- Cholesterol metabolism: 6, 5
- Fructose and mannose metabolism: 6, 6
- Glyoxylate and dicarboxylate metabolism: 6, 9
- Terpenoid backbone biosynthesis: 6, 4
- Propanoate metabolism: 5, 7
- Butanoate metabolism: 5, 5
- Biotin metabolism: 5, 5
- Squalene and cholesterol synthesis: 5, 6
- Starch and sucrose metabolism: 5, 3
- Unassigned: 5, 4
- Beta-alanine metabolism: 4, 3
- Nucleotide salvage pathway: 4, 4
- Vitamin B6 metabolism: 3, 4
- Pentose and glucuronate interconversions: 3, 3
- Tetrahydrobiopterin metabolism: 3, 2
- Naphthalene degradation: 3, 1
- Inositol phosphate metabolism: 3, 1
- Tyrosine metabolism: 3, 5
- ROS detoxification: 3, 8
- Polycyclic aromatic hydrocarbon degradation: 2, 1
- Aminobenzoate degradation: 2, 2
- Methane metabolism: 2, 2
- Oxidative phosphorylation: 2, 5
- tRNA Charging: 2, 2
- Nitrogen metabolism: 2, 1
- Sulfur metabolism: 2, 4
- Benzoate degradation: 1, 1
- Miscellaneous: 1, 0
- Selenoamino acid metabolism: 1, 1
- Biosynthesis of siderophore group nonribosomal peptides: 1, 1
- Lipoate metabolism: 1, 2
- Others: 1, 1